One subsystem of HCC_2998_Zielinski_2017_core (PhysiCelldFBA/dfba_sbml_models), a genome-scale metabolic model of Homo sapiens: 12 reactions and 13 genes.
The model file names no subsystems; reactions are grouped by the subsystem or pathway that their identifiers have in BiGG, VMH, KEGG or MetaCyc, so a group may be only a fragment of its pathway.

reaction | equation | compartment | EC | gene rule | PMID
glutaryl-CoA dehydrogenase (mitochondria) | FAD + Glutaryl-CoA + H+ => Crotonoyl-CoA + CO2 + FADH2 | mitochondrion | 1.3.8.6, 1.3.99.7 | GCDH or GCDH | -
3-hydroxyacyl-CoA dehydratase (3-hydroxybutanoyl-CoA) (mitochondria) | (S)-3-Hydroxybutanoyl-CoA <=> Crotonoyl-CoA + H2O | mitochondrion | 4.2.1.150, 4.2.1.17, 4.2.1.55 | AUH or ECHS1 or (HADHA and HADHB) | -
3-hydroxyacyl-CoA dehydrogenase (acetoacetyl-CoA) (mitochondria) | Acetoacetyl-CoA + H+ + NADH <=> (S)-3-Hydroxybutanoyl-CoA + NAD+ | mitochondrion | 1.1.1.35 | HSD17B10 or (HADHA and HADHB) or HADH | -
L-Tryptophan:oxygen 2,3-oxidoreductase (decyclizing) | O2 + L-Tryptophan => L-Formylkynurenine | cytosol | 1.13.11.11, 1.13.11.52 | TDO2 | -
N-Formyl-L-kynurenine amidohydrolase | L-Formylkynurenine + H2O => L-Kynurenine + Formate + H+ | cytosol | 3.5.1.9 | - | -
kynurenine 3-monooxygenase | L-Kynurenine + H+ + NADH + O2 => H2O + 3-Hydroxy-L-kynurenine + NAD+ | cytosol | 1.14.13.9 | KMO | -
3-Hydroxy-L-kynurenine hydrolase | H2O + 3-Hydroxy-L-kynurenine => 3-Hydroxyanthranilate + L-Alanine | cytosol | 3.7.1.3 | KYNU | -
3-hydroxyanthranilate 3,4-dioxygenase | 3-Hydroxyanthranilate + O2 => 2-Amino-3-carboxymuconate semialdehyde + H+ | cytosol | 1.13.11.6 | HAAO | -
picolinic acid decarboxylase | 2-Amino-3-carboxymuconate semialdehyde + H+ => 2-Aminomuconate 6-semialdehyde + CO2 | cytosol | 4.1.1.45 | ACMSD | -
aminomuconate-semialdehyde dehydrogenase | 2-Aminomuconate 6-semialdehyde + H2O + NAD+ => 2-Aminomuconate + 2 H+ + NADH | cytosol | 1.2.1.32 | - | -
2-aminomuconate reductase | 2-Aminomuconate + H+ + H2O + NADH => 2-Oxoadipate + NAD+ + Ammonium | cytosol | 1.5.1.- | - | -
2-oxoadipate shuttle (cytosol/mitochondria) | 2-Oxoadipate [cytosol] + 2-Oxoglutarate [mitochondrion] <=> 2-Oxoglutarate [cytosol] + 2-Oxoadipate [mitochondrion] | several | - | SLC25A21 | -

Subsystem: Tryptophan metabolism